Thiamine metabolism in Campylobacter jejuni subsp jejuni PT14
Subsystem of AGORA2 Campylobacter jejuni subsp jejuni PT14, a genome-scale metabolic model of Campylobacter jejuni subsp jejuni PT14, version 2.01. It holds 10 reactions and 13 genes.

1. 4-amino-5-hydroxymethyl-2-methylpyrimidine synthetase (AHMMPS)
   5-amino-1-(5-phospho-D-ribosyl)imidazole + H2O => 4-Amino-5-hydroxymethyl-2-methylpyrimidine + glycolaldehyde + 0.5 O2 + phosphate  (cytosol)
   Genes: A911_RS02230
   MetaNetX MNXR80464

2. hydroxymethylpyrimidine kinase (ATP) (HMPK1), EC 2.7.1.49
   4-Amino-5-hydroxymethyl-2-methylpyrimidine + ATP => 4-Amino-2-methyl-5-phosphomethylpyrimidine + ADP + H+  (cytosol)
   Genes: A911_RS05340
   MetaNetX MNXR2985

3. phosphomethylpyrimidine kinase (PMPK), EC 2.7.4.7
   4-Amino-2-methyl-5-phosphomethylpyrimidine + ATP => 2-Methyl-4-amino-5-hydroxymethylpyrimidine diphosphate + ADP  (cytosol)
   Genes: 1201032.3.1046_18.peg
   MetaNetX MNXR69768

4. thiamine-phosphate diphosphorylase (TMPPP), EC 2.5.1.3
   2-Methyl-4-amino-5-hydroxymethylpyrimidine diphosphate + 4-Methyl-5-(2-phosphoethyl)-thiazole + H+ => Diphosphate + Thiamin monophosphate  (cytosol)
   Genes: A911_RS05335
   MetaNetX MNXR55960

5. thiamine-phosphate kinase (TMPK), EC 2.7.4.16
   ATP + Thiamin monophosphate => ADP + Thiamine diphosphate  (cytosol)
   Genes: A911_RS07175 or WP_002867254.1

6. Thiamine-phosphate diphosphorylase (TMPPP_1)
   2-Methyl-4-amino-5-hydroxymethylpyrimidine diphosphate + 4-Methyl-5-[2-(phosphonooxy)ethyl]-1,3-thiazole-2-carboxylate + 2 H+ <=> CO2 + Diphosphate + Thiamin monophosphate  (cytosol)
   Genes: 1201032.3.1045_5.peg

7. 4-amino-2-methyl-5-phosphomethylpyrimidine synthetase (AMPMS2)
   5-amino-1-(5-phospho-D-ribosyl)imidazole + H2O + NAD+ => 4-Amino-2-methyl-5-phosphomethylpyrimidine + 2 Formate + 3 H+ + NADH  (cytosol)
   MetaNetX MNXR68362

8. 4-amino-2-methyl-5-phosphomethylpyrimidine synthetase (AMPMS3)
   5-amino-1-(5-phospho-D-ribosyl)imidazole + S-Adenosyl-L-methionine => 4-Amino-2-methyl-5-phosphomethylpyrimidine + carbon monoxide + 5-Deoxyadenosine + Formate + 2 H+ + L-methionine  (cytosol)
   Genes: 1201032.3.439_16.peg

9. Thiazole synthase (DXYTST)
   1-deoxy-D-xylulose 5-phosphate + Iminoglycine + Thiocarboxy-[ThiS protein] <=> 2-[(2R,5Z)-2-Carboxy-4-methylthiazol-5(2H)-ylidene]ethyl phosphate + 2 H2O + H+ + [ThiS protein]  (cytosol)
   Genes: 1201032.3.1011.peg

10. thiazole phosphate synthesis (THZPSN)
   ATP + L-cysteine + 1-deoxy-D-xylulose 5-phosphate + L-tyrosine => 4-Hydroxy-benzyl alcohol + 4-Methyl-5-(2-phosphoethyl)-thiazole + L-alanine + AMP + CO2 + H2O + H+ + Diphosphate  (cytosol)
   Genes: A911_RS05165 and A911_RS01165 and unknown gene and A911_RS05170 and unknown gene and A911_RS05160
   MetaNetX MNXR69971

Genes: A911_RS02230, 1201032.3.439_16.peg, 1201032.3.1011.peg, A911_RS05340, 1201032.3.1046_18.peg, A911_RS05165, A911_RS01165, A911_RS05170, A911_RS05160, A911_RS07175, WP_002867254.1, A911_RS05335, 1201032.3.1045_5.peg